Cardiolipin Biosynthesis CL(10:0/13:0/i-24:0/25:0) (SMP0177421)

Organism: Homo sapiens
Category: Metabolic

Description:
Cardiolipin (CL) is an important component of the inner mitochondrial membrane where it constitutes about 20% of the total lipid composition. It is essential for the optimal function of numerous enzymes that are involved in mitochondrial energy metabolism (Wikipedia). Cardiolipin biosynthesis occurs mainly in the mitochondria, but there also exists an alternative synthesis route for CDP-diacylglycerol that takes place in the endoplasmic reticulum. This second route may supplement this pathway. All membrane-localized enzymes are coloured dark green in the image. First, dihydroxyacetone phosphate (or glycerone phosphate) from glycolysis is used by the cytosolic enzyme glycerol-3-phosphate dehydrogenase [NAD(+)] to synthesize sn-glycerol 3-phosphate. Second, the mitochondrial outer membrane enzyme glycerol-3-phosphate acyltransferase esterifies an acyl-group to the sn-1 position of sn-glycerol 3-phosphate to form 1-acyl-sn-glycerol 3-phosphate (lysophosphatidic acid or LPA). Third, the enzyme 1-acyl-sn-glycerol-3-phosphate acyltransferase converts LPA into phosphatidic acid (PA or 1,2-diacyl-sn-glycerol 3-phosphate) by esterifying an acyl-group to the sn-2 position of the glycerol backbone. PA is then transferred to the inner mitochondrial membrane to continue cardiolipin synthesis. Fourth, magnesium-dependent phosphatidate cytidylyltransferase catalyzes the conversion of PA into CDP-diacylglycerol. Fifth, CDP-diacylglycerol--glycerol-3-phosphate 3-phosphatidyltransferase synthesizes phosphatidylglycerophosphate (PGP). Sixth, phosphatidylglycerophosphatase and protein-tyrosine phosphatase dephosphorylates PGP to form phosphatidylglycerol (PG). Last, cardiolipin synthase catalyzes the synthesis of cardiolipin by transferring a phosphatidyl group from a second CDP-diacylglycerol to PG. It requires a divalent metal cation cofactor.

References:
PMID 16678169, PMID 21173190, PMID 22409430, PMID 18238778, PMID 16460752, PMID 24549054, PMID 7772607, PMID 14702039, PMID 17974005